A KEGG organism pathway
Organism: Sphingomonas sp. AAP5 (Prokaryotes > Bacteria > Alphaproteobacteria > Sphingomonas)
Projected from a reference pathway through KEGG orthologs, so not all of it need apply to this organism.

Reactions:
- Dolichyl phosphate D-mannose + [Protein]-L-serine <=> Dolichyl phosphate + G13027 (R07620, EC 2.4.1.109). Catalysed by dolichyl-phosphate-mannose-protein mannosyltransferase: E2E30_11065.

Name of this pathway: Other types of O-glycan biosynthesis - Sphingomonas sp. AAP5
KEGG pathway saap00514
Class: Metabolism > Glycan biosynthesis and metabolism

O-linked glycosylation is the attachment of monosaccharides to the hydroxyl groups of amino acids, mostly serine and threonine, and is found in eukaryotes, archaea and bacteria. O-glycans exhibit diverse types of modifications where the innermost monosaccharide is N-acetylgalactosamine (map00512), mannose in mammals (map00515), and others (this map) including N-acetylglucosamine, fucose, glucose, galactose, mannose in yeast and arabinose in plants.
